A KEGG organism pathway
Organism: Streptococcus pyogenes MGAS6180 (serotype M28) (Prokaryotes > Bacteria > Bacilli > Streptococcus)
The steps and any description are KEGG's general ones. This genome's genes are matched to them by orthology.

Reactions
- Glycine <=> L-Serine. 5,10-Methylenetetrahydrofolate + Glycine + H2O <=> Tetrahydrofolate + L-Serine (R00945, EC 2.1.2.1). Catalysed by glycine hydroxymethyltransferase: glyA (M28_Spy0841).
- L-Serine => Pyruvate. L-Serine <=> Pyruvate + Ammonia (R00220, EC 4.3.1.17). Catalysed by L-serine dehydratase: sdhB (M28_Spy1873), sdhA (M28_Spy1874).
- Dihydrolipoylprotein => Lipoylprotein. Dihydrolipoylprotein + NAD+ <=> Lipoylprotein + NADH + H+ (R03815, EC 1.8.1.4). Catalysed by dihydrolipoyl dehydrogenase: acoL (M28_Spy0734).
- L-Allothreonine => L-2-Amino-3-oxobutanoic acid. L-Allothreonine + NADP+ <=> L-2-Amino-3-oxobutanoic acid + NADPH + H+ (R10851, EC 1.1.1.381). Catalysed by 3-hydroxy acid dehydrogenase / malonic semialdehyde reductase: M28_Spy0827.
- D-Glycerate => 2-Phospho-D-glycerate. D-Glycerate + ATP <=> 2-Phospho-D-glycerate + ADP (R08572, EC 2.7.1.165). Catalysed by glycerate 2-kinase: M28_Spy1609.
- 2-Phospho-D-glycerate <=> 3-Phospho-D-glycerate (R01518, EC 5.4.2.11). Catalysed by 2,3-bisphosphoglycerate-dependent phosphoglycerate mutase: gpmA (M28_Spy1158).

This pathway is Glycine, serine and threonine metabolism - Streptococcus pyogenes MGAS6180 (serotype M28).
KEGG pathway spb00260
Class: Metabolism > Amino acid metabolism
